Pathway: Biosynthesis of amino acids - Candidatus Promineifilum breve
KEGG pathway pbf01230
Organism: Candidatus Promineifilum breve (Prokaryotes > Bacteria > Chloroflexota > Promineifilum)
Genes are placed on KEGG's reference pathway by orthology. The organism may not use every step.
Class: Pathway map

This map presents a modular architecture of the biosynthesis pathways of twenty amino acids, which may be viewed as consisting of the core part and its extensions. The core part is the KEGG module for conversion of three-carbon compounds from glyceraldehyde-3P to pyruvate, together with the pathways around serine and glycine. This KEGG module is the most conserved one in the KEGG MODULE database and is found in almost all the completely sequenced genomes. The extensions are the pathways containing the reaction modules RM001, RM033, RM032, and RM002 for biosynthesis of branched-chain amino acids (left) and basic amino acids (bottom), and the pathways for biosynthesis of histidine and aromatic amino acids (top right). It is interesting to note that the so-called essential amino acids that cannot be synthesized in human and other organisms generally appear in these extensions. Furthermore, the bottom extension of basic amino acids appears to be most divergent containing multiple pathways for lysine biosynthesis and multiple gene sets for arginine biosynthesis.

Valine/isoleucine biosynthesis, pyruvate => valine / 2-oxobutanoate => isoleucine (module M00019, complete in this genome)
(1) Pyruvate => (S)-2-Acetolactate. (S)-2-Acetolactate + CO2 <=> 2 Pyruvate (R00226, EC 2.2.1.6). Catalysed by acetolactate synthase I/II/III large subunit: ilvI (CFX0092_A0233); acetolactate synthase I/III small subunit: ilvH (CFX0092_A0232).
(2) (S)-2-Acetolactate <=> 3-Hydroxy-3-methyl-2-oxobutanoic acid (R05071, EC 1.1.1.86). Catalysed by ketol-acid reductoisomerase: ilvC (CFX0092_A0231).
(3) 3-Hydroxy-3-methyl-2-oxobutanoic acid => (R)-2,3-Dihydroxy-3-methylbutanoate. (R)-2,3-Dihydroxy-3-methylbutanoate + NADP+ <=> 3-Hydroxy-3-methyl-2-oxobutanoic acid + NADPH + H+ (R04440, EC 1.1.1.86). Catalysed by ketol-acid reductoisomerase: ilvC.
  Alternative to steps 2-3: (S)-2-Acetolactate => (R)-2,3-Dihydroxy-3-methylbutanoate. (R)-2,3-Dihydroxy-3-methylbutanoate + NADP+ <=> (S)-2-Acetolactate + NADPH + H+ (R04439, EC 1.1.1.86). Catalysed by ketol-acid reductoisomerase: ilvC.
(4) (R)-2,3-Dihydroxy-3-methylbutanoate => 3-Methyl-2-oxobutanoic acid. (R)-2,3-Dihydroxy-3-methylbutanoate <=> 3-Methyl-2-oxobutanoic acid + H2O (R04441, EC 4.2.1.9). Catalysed by dihydroxy-acid dehydratase: ilvD (CFX0092_A0222).
(5) 3-Methyl-2-oxobutanoic acid <=> L-Valine. L-Valine + 2-Oxoglutarate <=> 3-Methyl-2-oxobutanoic acid + L-Glutamate (R01214, EC 2.6.1.42). Catalysed by branched-chain amino acid aminotransferase: CFX0092_B0108, ilvE (CFX0092_B0462).
(6) New starting compound: 2-Oxobutanoate => (S)-2-Aceto-2-hydroxybutanoate. Pyruvate + 2-Oxobutanoate <=> (S)-2-Aceto-2-hydroxybutanoate + CO2 (R08648, EC 2.2.1.6). Catalysed by acetolactate synthase I/II/III large subunit: ilvI; acetolactate synthase I/III small subunit: ilvH.
(7) (S)-2-Aceto-2-hydroxybutanoate <=> (R)-3-Hydroxy-3-methyl-2-oxopentanoate (R05069, EC 1.1.1.86). Catalysed by ketol-acid reductoisomerase: ilvC.
(8) (R)-3-Hydroxy-3-methyl-2-oxopentanoate => (R)-2,3-Dihydroxy-3-methylpentanoate. (R)-2,3-Dihydroxy-3-methylpentanoate + NADP+ <=> (R)-3-Hydroxy-3-methyl-2-oxopentanoate + NADPH + H+ (R05068, EC 1.1.1.86). Catalysed by ketol-acid reductoisomerase: ilvC.
(9) (R)-2,3-Dihydroxy-3-methylpentanoate => (S)-3-Methyl-2-oxopentanoic acid. (R)-2,3-Dihydroxy-3-methylpentanoate <=> (S)-3-Methyl-2-oxopentanoic acid + H2O (R05070, EC 4.2.1.9). Catalysed by dihydroxy-acid dehydratase: ilvD.
(10) (S)-3-Methyl-2-oxopentanoic acid <=> L-Isoleucine. L-Isoleucine + 2-Oxoglutarate <=> (S)-3-Methyl-2-oxopentanoic acid + L-Glutamate (R02199, EC 2.6.1.42). Catalysed by branched-chain amino acid aminotransferase: CFX0092_B0108, ilvE.

Shikimate pathway, phosphoenolpyruvate + erythrose-4P => chorismate (module M00022, complete in this genome)
(1) Phosphoenolpyruvate + D-Erythrose 4-phosphate => 2-Dehydro-3-deoxy-D-arabino-heptonate 7-phosphate. Phosphoenolpyruvate + D-Erythrose 4-phosphate + H2O <=> 2-Dehydro-3-deoxy-D-arabino-heptonate 7-phosphate + Orthophosphate (R01826, EC 2.5.1.54). Catalysed by 3-deoxy-7-phosphoheptulonate synthase: aroF (CFX0092_A0211).
(2) 2-Dehydro-3-deoxy-D-arabino-heptonate 7-phosphate => 3-Dehydroquinate. 2-Dehydro-3-deoxy-D-arabino-heptonate 7-phosphate <=> 3-Dehydroquinate + Orthophosphate (R03083, EC 4.2.3.4). Catalysed by shikimate kinase / 3-dehydroquinate synthase: aroK_aroB (CFX0092_A1950).
(3) 3-Dehydroquinate => 3-Dehydroshikimate. 3-Dehydroquinate <=> 3-Dehydroshikimate + H2O (R03084, EC 4.2.1.10). Catalysed by 3-dehydroquinate dehydratase II: aroQ (CFX0092_A1951).
(4) 3-Dehydroshikimate => Shikimate. Shikimate + NADP+ <=> 3-Dehydroshikimate + NADPH + H+ (R02413, EC 1.1.1.25). Catalysed by shikimate dehydrogenase: aroE (CFX0092_A2769).
(5) Shikimate => Shikimate 3-phosphate. ATP + Shikimate <=> ADP + Shikimate 3-phosphate (R02412, EC 2.7.1.71). Catalysed by shikimate kinase / 3-dehydroquinate synthase: aroK_aroB.
(6) Shikimate 3-phosphate => 5-O-(1-Carboxyvinyl)-3-phosphoshikimate. Phosphoenolpyruvate + Shikimate 3-phosphate <=> Orthophosphate + 5-O-(1-Carboxyvinyl)-3-phosphoshikimate (R03460, EC 2.5.1.19). Catalysed by 3-phosphoshikimate 1-carboxyvinyltransferase: aroA (CFX0092_A0938).
(7) 5-O-(1-Carboxyvinyl)-3-phosphoshikimate => Chorismate. 5-O-(1-Carboxyvinyl)-3-phosphoshikimate <=> Chorismate + Orthophosphate (R01714, EC 4.2.3.5). Catalysed by chorismate synthase: aroC (CFX0092_B0510).

Tryptophan biosynthesis, chorismate => tryptophan (module M00023, complete in this genome)
(1) Chorismate => Anthranilate. Chorismate + Ammonia <=> Anthranilate + Pyruvate + H2O (R00985, EC 4.1.3.27). Catalysed by anthranilate synthase component I: trpE (CFX0092_A1927); anthranilate synthase component II: pabA (CFX0092_A1930). Alternatively: Chorismate + L-Glutamine <=> Anthranilate + Pyruvate + L-Glutamate (R00986, EC 4.1.3.27). Catalysed by anthranilate synthase component I: trpE; anthranilate synthase component II: pabA.
(2) Anthranilate => N-(5-Phospho-D-ribosyl)anthranilate. N-(5-Phospho-D-ribosyl)anthranilate + Diphosphate <=> Anthranilate + 5-Phospho-alpha-D-ribose 1-diphosphate (R01073, EC 2.4.2.18). Catalysed by anthranilate phosphoribosyltransferase: trpD (CFX0092_A1693).
(3) N-(5-Phospho-D-ribosyl)anthranilate <=> 1-(2-Carboxyphenylamino)-1-deoxy-D-ribulose 5-phosphate (R03509, EC 5.3.1.24). Catalysed by phosphoribosylanthranilate isomerase: trpF (CFX0092_A0439).
(4) 1-(2-Carboxyphenylamino)-1-deoxy-D-ribulose 5-phosphate => Indoleglycerol phosphate. 1-(2-Carboxyphenylamino)-1-deoxy-D-ribulose 5-phosphate <=> Indoleglycerol phosphate + CO2 + H2O (R03508, EC 4.1.1.48). Catalysed by indole-3-glycerol phosphate synthase: trpC (CFX0092_A1695).
(5) Indoleglycerol phosphate => L-Tryptophan. L-Serine + Indoleglycerol phosphate <=> L-Tryptophan + D-Glyceraldehyde 3-phosphate + H2O (R02722, EC 4.2.1.20). Catalysed by tryptophan synthase alpha chain: trpA (CFX0092_A3090); tryptophan synthase beta chain: trpB (CFX0092_A3644); tryptophan synthase beta chain: trpB (CFX0092_A1926).

Glycolysis, core module involving three-carbon compounds (module M00002, complete in this genome)
(1) Glycerone phosphate <=> D-Glyceraldehyde 3-phosphate. D-Glyceraldehyde 3-phosphate <=> Glycerone phosphate (R01015, EC 5.3.1.1). Catalysed by triosephosphate isomerase (TIM): tpiA (CFX0092_A1287).
(2) D-Glyceraldehyde 3-phosphate <=> 3-Phospho-D-glyceroyl phosphate. D-Glyceraldehyde 3-phosphate + Orthophosphate + NAD+ <=> 3-Phospho-D-glyceroyl phosphate + NADH + H+ (R01061, EC 1.2.1.12). Catalysed by glyceraldehyde 3-phosphate dehydrogenase (phosphorylating): gapA (CFX0092_A0738).
(3) 3-Phospho-D-glyceroyl phosphate <=> 3-Phospho-D-glycerate. ATP + 3-Phospho-D-glycerate <=> ADP + 3-Phospho-D-glyceroyl phosphate (R01512, EC 2.7.2.3). Catalysed by phosphoglycerate kinase: pgk (CFX0092_A1978).
(4) 3-Phospho-D-glycerate <=> 2-Phospho-D-glycerate. 2-Phospho-D-glycerate <=> 3-Phospho-D-glycerate (R01518, EC 5.4.2.11, 5.4.2.12). Catalysed by 2,3-bisphosphoglycerate-dependent phosphoglycerate mutase: CFX0092_A0580; 2,3-bisphosphoglycerate-independent phosphoglycerate mutase: gpmI (CFX0092_A0382), CFX0092_A3167; 2,3-bisphosphoglycerate-dependent phosphoglycerate mutase: CFX0092_A0546.
(5) 2-Phospho-D-glycerate <=> Phosphoenolpyruvate. 2-Phospho-D-glycerate <=> Phosphoenolpyruvate + H2O (R00658, EC 4.2.1.11). Catalysed by enolase 1/2/3: eno (CFX0092_A3638).
(6) Phosphoenolpyruvate => Pyruvate. ATP + Pyruvate <=> ADP + Phosphoenolpyruvate (R00200, EC 2.7.1.40). Catalysed by pyruvate kinase: pyk (CFX0092_A1850).

Threonine biosynthesis, aspartate => homoserine => threonine (module M00018, complete in this genome)
(1) L-Aspartate => 4-Phospho-L-aspartate. ATP + L-Aspartate <=> ADP + 4-Phospho-L-aspartate (R00480, EC 2.7.2.4). Catalysed by bifunctional aspartokinase / homoserine dehydrogenase 1: CFX0092_A1139.
(2) 4-Phospho-L-aspartate => L-Aspartate 4-semialdehyde. L-Aspartate 4-semialdehyde + Orthophosphate + NADP+ <=> 4-Phospho-L-aspartate + NADPH + H+ (R02291, EC 1.2.1.11). Catalysed by aspartate-semialdehyde dehydrogenase: asd (CFX0092_A2882).
(3) L-Aspartate 4-semialdehyde => L-Homoserine. L-Homoserine + NAD+ <=> L-Aspartate 4-semialdehyde + NADH + H+ (R01773, EC 1.1.1.3). Catalysed by homoserine dehydrogenase: hom (CFX0092_A1859); bifunctional aspartokinase / homoserine dehydrogenase 1: CFX0092_A1139. Alternatively: L-Homoserine + NADP+ <=> L-Aspartate 4-semialdehyde + NADPH + H+ (R01775, EC 1.1.1.3). Catalysed by homoserine dehydrogenase: hom; bifunctional aspartokinase / homoserine dehydrogenase 1: CFX0092_A1139.
(4) L-Homoserine => O-Phospho-L-homoserine. ATP + L-Homoserine <=> ADP + O-Phospho-L-homoserine (R01771, EC 2.7.1.39). Catalysed by homoserine kinase: thrB (CFX0092_A0241).
(5) O-Phospho-L-homoserine => L-Threonine. O-Phospho-L-homoserine + H2O <=> L-Threonine + Orthophosphate (R01466, EC 4.2.3.1). Catalysed by threonine synthase: CFX0092_A0812, CFX0092_A1366, thrC (CFX0092_A2158).

Ornithine biosynthesis, glutamate => ornithine (module M00028, complete in this genome)
(1) L-Glutamate => N-Acetyl-L-glutamate. Acetyl-CoA + L-Glutamate <=> CoA + N-Acetyl-L-glutamate (R00259, EC 2.3.1.1). Catalysed by glutamate N-acetyltransferase / amino-acid N-acetyltransferase: argJ (CFX0092_A3297); N-acetylglutamate synthase: CFX0092_A0517.
(2) N-Acetyl-L-glutamate => N-Acetyl-L-glutamate 5-phosphate. ATP + N-Acetyl-L-glutamate <=> ADP + N-Acetyl-L-glutamate 5-phosphate (R02649, EC 2.7.2.8). Catalysed by acetylglutamate kinase: argB (CFX0092_A2945).
(3) N-Acetyl-L-glutamate 5-phosphate => N-Acetyl-L-glutamate 5-semialdehyde. N-Acetyl-L-glutamate 5-semialdehyde + Orthophosphate + NADP+ <=> N-Acetyl-L-glutamate 5-phosphate + NADPH + H+ (R03443, EC 1.2.1.38). Catalysed by N-acetyl-gamma-glutamyl-phosphate reductase: argC (CFX0092_A2946).
(4) N-Acetyl-L-glutamate 5-semialdehyde => N-Acetylornithine. N-Acetylornithine + 2-Oxoglutarate <=> N-Acetyl-L-glutamate 5-semialdehyde + L-Glutamate (R02283, EC 2.6.1.11). Catalysed by acetylornithine/N-succinyldiaminopimelate aminotransferase: argD (CFX0092_A2944).
(5) N-Acetylornithine => L-Ornithine. N-Acetylornithine + L-Glutamate <=> L-Ornithine + N-Acetyl-L-glutamate (R02282, EC 2.3.1.35). Catalysed by glutamate N-acetyltransferase / amino-acid N-acetyltransferase: argJ.

Pentose phosphate pathway, non-oxidative phase, fructose-6P => ribose-5P (module M00007, complete in this genome)
(1) D-Fructose 6-phosphate + D-Glyceraldehyde 3-phosphate <=> D-Erythrose 4-phosphate + D-Xylulose 5-phosphate (R01067, EC 2.2.1.1). Catalysed by transketolase: tktB (CFX0092_A0921), CFX0092_A3357, CFX0092_A3358.
(2) D-Erythrose 4-phosphate + D-Fructose 6-phosphate <=> Sedoheptulose 7-phosphate + D-Glyceraldehyde 3-phosphate. Sedoheptulose 7-phosphate + D-Glyceraldehyde 3-phosphate <=> D-Erythrose 4-phosphate + D-Fructose 6-phosphate (R08575, EC 2.2.1.2). Catalysed by transaldolase: tal (CFX0092_A0922); transaldolase / glucose-6-phosphate isomerase: CFX0092_A3617.
(3) Sedoheptulose 7-phosphate + D-Glyceraldehyde 3-phosphate <=> D-Ribose 5-phosphate + D-Xylulose 5-phosphate (R01641, EC 2.2.1.1). Catalysed by transketolase: tktB, CFX0092_A3357, CFX0092_A3358.
(4) D-Xylulose 5-phosphate <=> D-Ribulose 5-phosphate. D-Ribulose 5-phosphate <=> D-Xylulose 5-phosphate (R01529, EC 5.1.3.1). Catalysed by ribulose-phosphate 3-epimerase: rpe (CFX0092_B0337).
(5) D-Ribulose 5-phosphate <=> D-Ribose 5-phosphate. D-Ribose 5-phosphate <=> D-Ribulose 5-phosphate (R01056, EC 5.3.1.6). Catalysed by ribose 5-phosphate isomerase A: rpiA (CFX0092_A2234); ribose 5-phosphate isomerase B: CFX0092_A2153, CFX0092_B0773.

Citrate cycle, first carbon oxidation, oxaloacetate => 2-oxoglutarate (module M00010, complete in this genome)
(1) Oxaloacetate + Acetyl-CoA => Citrate. Citrate + CoA <=> Acetyl-CoA + H2O + Oxaloacetate (R00351, EC 2.3.3.1). Catalysed by citrate synthase: citZ (CFX0092_A0247).
(2) Citrate => Isocitrate. Citrate <=> cis-Aconitate + H2O (R01325, EC 4.2.1.3). Catalysed by aconitate hydratase: acnA (CFX0092_A0816). Then: Isocitrate <=> cis-Aconitate + H2O (R01900, EC 4.2.1.3). Catalysed by aconitate hydratase: acnA. Alternatively: Citrate <=> Isocitrate (R01324, EC 4.2.1.3). Catalysed by aconitate hydratase: acnA.
(3) Isocitrate => 2-Oxoglutarate. Isocitrate + NADP+ <=> Oxalosuccinate + NADPH + H+ (R01899, EC 1.1.1.42). Catalysed by isocitrate dehydrogenase: icd (CFX0092_A1604). Then: Oxalosuccinate <=> 2-Oxoglutarate + CO2 (R00268, EC 1.1.1.42). Catalysed by isocitrate dehydrogenase: icd. Alternatively: Isocitrate + NADP+ <=> 2-Oxoglutarate + CO2 + NADPH + H+ (R00267, EC 1.1.1.42). Catalysed by isocitrate dehydrogenase: icd. Alternatively: Isocitrate + NAD+ <=> 2-Oxoglutarate + CO2 + NADH + H+ (R00709, EC 1.1.1.41). Catalysed by isocitrate dehydrogenase (NAD+): CFX0092_A3106.

Arginine biosynthesis, ornithine => arginine (module M00844, complete in this genome)
(1) Carbamoyl phosphate + L-Ornithine => L-Citrulline. Carbamoyl phosphate + L-Ornithine <=> Orthophosphate + L-Citrulline (R01398, EC 2.1.3.3). Catalysed by ornithine carbamoyltransferase: CFX0092_A1362, argI (CFX0092_A3417).
(2) L-Citrulline + L-Aspartate => N-(L-Arginino)succinate. ATP + L-Citrulline + L-Aspartate <=> AMP + Diphosphate + N-(L-Arginino)succinate (R01954, EC 6.3.4.5). Catalysed by argininosuccinate synthase: CFX0092_A3298.
(3) N-(L-Arginino)succinate => L-Arginine + Fumarate. N-(L-Arginino)succinate <=> Fumarate + L-Arginine (R01086, EC 4.3.2.1). Catalysed by argininosuccinate lyase: argH (CFX0092_A3296).

Lysine biosynthesis, succinyl-DAP pathway, aspartate => lysine (module M00016, partly present)
(1) L-Aspartate => 4-Phospho-L-aspartate. Reaction R00480 (CFX0092_A1139), as in step 1 of module M00018.
(2) 4-Phospho-L-aspartate => L-Aspartate 4-semialdehyde. Reaction R02291 (asd), as in step 2 of module M00018.
(3) L-Aspartate 4-semialdehyde => (2S,4S)-4-Hydroxy-2,3,4,5-tetrahydrodipicolinate. Reaction R10147. No gene is listed for this step.
(4) (2S,4S)-4-Hydroxy-2,3,4,5-tetrahydrodipicolinate => 2,3,4,5-Tetrahydrodipicolinate. 2,3,4,5-Tetrahydrodipicolinate + NAD+ + H2O <=> (2S,4S)-4-Hydroxy-2,3,4,5-tetrahydrodipicolinate + NADH + H+ (R04198, EC 1.17.1.8). Catalysed by 4-hydroxy-tetrahydrodipicolinate reductase: CFX0092_A2122. Alternatively: 2,3,4,5-Tetrahydrodipicolinate + NADP+ + H2O <=> (2S,4S)-4-Hydroxy-2,3,4,5-tetrahydrodipicolinate + NADPH + H+ (R04199, EC 1.17.1.8). Catalysed by 4-hydroxy-tetrahydrodipicolinate reductase: CFX0092_A2122.
(5) 2,3,4,5-Tetrahydrodipicolinate => N-Succinyl-2-L-amino-6-oxoheptanedioate. Reaction R04365. No gene is listed for this step.
(6) N-Succinyl-2-L-amino-6-oxoheptanedioate => N-Succinyl-LL-2,6-diaminoheptanedioate. N-Succinyl-LL-2,6-diaminoheptanedioate + 2-Oxoglutarate <=> N-Succinyl-2-L-amino-6-oxoheptanedioate + L-Glutamate (R04475, EC 2.6.1.17). Catalysed by acetylornithine/N-succinyldiaminopimelate aminotransferase: argD.
(7) N-Succinyl-LL-2,6-diaminoheptanedioate => LL-2,6-Diaminoheptanedioate. N-Succinyl-LL-2,6-diaminoheptanedioate + H2O <=> Succinate + LL-2,6-Diaminoheptanedioate (R02734, EC 3.5.1.18). Catalysed by succinyl-diaminopimelate desuccinylase: CFX0092_A1854.
(8) LL-2,6-Diaminoheptanedioate => meso-2,6-Diaminoheptanedioate. Reaction R02735. No gene is listed for this step.
(9) meso-2,6-Diaminoheptanedioate => L-Lysine. meso-2,6-Diaminoheptanedioate <=> L-Lysine + CO2 (R00451, EC 4.1.1.20). Catalysed by diaminopimelate decarboxylase: lysA (CFX0092_A0068).

Methionine biosynthesis, aspartate => homoserine => methionine (module M00017, partly present)
(1) L-Aspartate => 4-Phospho-L-aspartate. Reaction R00480 (CFX0092_A1139), as in step 1 of module M00018.
(2) 4-Phospho-L-aspartate => L-Aspartate 4-semialdehyde. Reaction R02291 (asd), as in step 2 of module M00018.
(3) L-Aspartate 4-semialdehyde => L-Homoserine. Reaction R01773 (hom, CFX0092_A1139), as in step 3 of module M00018. Alternatively: Reaction R01775 (hom, CFX0092_A1139), as in step 3 of module M00018.
(4) L-Homoserine => O-Succinyl-L-homoserine. Succinyl-CoA + L-Homoserine <=> CoA + O-Succinyl-L-homoserine (R01777, EC 2.3.1.46). Catalysed by homoserine O-acetyltransferase/O-succinyltransferase: metX (CFX0092_A1220).
(5) O-Succinyl-L-homoserine => L-Cystathionine. Reaction R03260. No gene is listed for this step.
(6) From the product of step 3: L-Homoserine => O-Phospho-L-homoserine. Reaction R01771 (thrB), as in step 4 of module M00018.
(7) O-Phospho-L-homoserine => L-Cystathionine. Reaction R13363. No gene is listed for this step.
(8) L-Cystathionine => L-Homocysteine. Reaction R01286. No gene is listed for this step.
(9) L-Homocysteine => L-Methionine. 5-Methyltetrahydrofolate + L-Homocysteine <=> Tetrahydrofolate + L-Methionine (R00946, EC 2.1.1.13). Catalysed by 5-methyltetrahydrofolate--homocysteine methyltransferase: CFX0092_A0472, metH (CFX0092_A2616); methionine synthase / methylenetetrahydrofolate reductase (NADH): CFX0092_A0168.

Histidine biosynthesis, PRPP => histidine (module M00026, partly present)
(1) 5-Phospho-alpha-D-ribose 1-diphosphate => 1-(5-Phospho-D-ribosyl)-ATP. 1-(5-Phospho-D-ribosyl)-ATP + Diphosphate <=> ATP + 5-Phospho-alpha-D-ribose 1-diphosphate (R01071, EC 2.4.2.17). Catalysed by ATP phosphoribosyltransferase: hisG (CFX0092_A3570).
(2) 1-(5-Phospho-D-ribosyl)-ATP => Phosphoribosyl-AMP. Reaction R04035. No gene is listed for this step.
(3) Phosphoribosyl-AMP => 5-(5-Phospho-D-ribosylaminoformimino)-1-(5-phosphoribosyl)-imidazole-4-carboxamide. Reaction R04037. No gene is listed for this step.
(4) 5-(5-Phospho-D-ribosylaminoformimino)-1-(5-phosphoribosyl)-imidazole-4-carboxamide <=> N-(5'-Phospho-D-1'-ribulosylformimino)-5-amino-1-(5''-phospho-D-ribosyl)-4-imidazolecarboxamide (R04640, EC 5.3.1.16). Catalysed by phosphoribosylformimino-5-aminoimidazole carboxamide ribotide isomerase: hisA (CFX0092_A3575).
(5) N-(5'-Phospho-D-1'-ribulosylformimino)-5-amino-1-(5''-phospho-D-ribosyl)-4-imidazolecarboxamide => D-erythro-1-(Imidazol-4-yl)glycerol 3-phosphate. N-(5'-Phospho-D-1'-ribulosylformimino)-5-amino-1-(5''-phospho-D-ribosyl)-4-imidazolecarboxamide + L-Glutamine <=> D-erythro-1-(Imidazol-4-yl)glycerol 3-phosphate + 1-(5'-Phosphoribosyl)-5-amino-4-imidazolecarboxamide + L-Glutamate (R04558, EC 4.3.2.10). Catalysed by imidazole glycerol-phosphate synthase subunit HisF: hisF (CFX0092_A3576); imidazole glycerol-phosphate synthase subunit HisH: hisH (CFX0092_A3574).
(6) D-erythro-1-(Imidazol-4-yl)glycerol 3-phosphate => 3-(Imidazol-4-yl)-2-oxopropyl phosphate. D-erythro-1-(Imidazol-4-yl)glycerol 3-phosphate <=> 3-(Imidazol-4-yl)-2-oxopropyl phosphate + H2O (R03457, EC 4.2.1.19). Catalysed by imidazoleglycerol-phosphate dehydratase: hisB (CFX0092_A3573).
(7) 3-(Imidazol-4-yl)-2-oxopropyl phosphate => L-Histidinol phosphate. L-Histidinol phosphate + 2-Oxoglutarate <=> 3-(Imidazol-4-yl)-2-oxopropyl phosphate + L-Glutamate (R03243, EC 2.6.1.9). Catalysed by histidinol-phosphate aminotransferase: hisC (CFX0092_A3572).
(8) L-Histidinol phosphate => L-Histidinol. L-Histidinol phosphate + H2O <=> L-Histidinol + Orthophosphate (R03013, EC 3.1.3.15). Catalysed by histidinol-phosphatase (PHP family): CFX0092_A0574; histidinol-phosphatase: hisN (CFX0092_A0798).
(9) L-Histidinol => L-Histidinal. L-Histidinol + NAD+ <=> L-Histidinal + NADH + H+ (R03012, EC 1.1.1.23). Catalysed by histidinol dehydrogenase: hisD (CFX0092_A3571).
(10) L-Histidinal => L-Histidine. L-Histidinal + H2O + NAD+ <=> L-Histidine + NADH + H+ (R01163, EC 1.1.1.23). Catalysed by histidinol dehydrogenase: hisD.

Phenylalanine biosynthesis, chorismate => phenylpyruvate => phenylalanine (module M00024, partly present)
(1) Chorismate <=> Prephenate (R01715, EC 5.4.99.5). Catalysed by chorismate mutase: CFX0092_A0210.
(2) Prephenate => Phenylpyruvate. Prephenate <=> Phenylpyruvate + H2O + CO2 (R01373, EC 4.2.1.51). Catalysed by prephenate dehydratase: CFX0092_A2052.
(3) Phenylpyruvate => L-Phenylalanine. L-Phenylalanine + 2-Oxoglutarate <=> Phenylpyruvate + L-Glutamate (R00694, EC 2.6.1.1, 2.6.1.9). Catalysed by aspartate aminotransferase: aspC (CFX0092_A2525), CFX0092_B0617; histidinol-phosphate aminotransferase: hisC.

Tyrosine biosynthesis, chorismate => HPP => tyrosine (module M00025, partly present)
(1) Chorismate => Prephenate. Reaction R01715 (CFX0092_A0210), as in step 1 of module M00024.
(2) Prephenate => 3-(4-Hydroxyphenyl)pyruvate. Prephenate + NAD+ <=> 3-(4-Hydroxyphenyl)pyruvate + CO2 + NADH + H+ (R01728, EC 1.3.1.12). Catalysed by prephenate dehydrogenase: CFX0092_A2228, CFX0092_A3428.
(3) 3-(4-Hydroxyphenyl)pyruvate => L-Tyrosine. L-Tyrosine + 2-Oxoglutarate <=> 3-(4-Hydroxyphenyl)pyruvate + L-Glutamate (R00734, EC 2.6.1.1, 2.6.1.9). Catalysed by aspartate aminotransferase: aspC, CFX0092_B0617; histidinol-phosphate aminotransferase: hisC.

Isoleucine biosynthesis, pyruvate => 2-oxobutanoate (module M00535, partly present)
(1) Pyruvate => (R)-2-Methylmalate. Reaction R07399. No gene is listed for this step.
(2) (R)-2-Methylmalate => 2-Methylmaleate. (R)-2-Methylmalate <=> 2-Methylmaleate + H2O (R03896, EC 4.2.1.35). Catalysed by 3-isopropylmalate/(R)-2-methylmalate dehydratase large subunit: leuC (CFX0092_A0228); 3-isopropylmalate/(R)-2-methylmalate dehydratase small subunit: leuD (CFX0092_A0227).
(3) 2-Methylmaleate => D-erythro-3-Methylmalate. 2-Methylmaleate + H2O <=> D-erythro-3-Methylmalate (R03898, EC 4.2.1.35). Catalysed by 3-isopropylmalate/(R)-2-methylmalate dehydratase large subunit: leuC; 3-isopropylmalate/(R)-2-methylmalate dehydratase small subunit: leuD.
(4) D-erythro-3-Methylmalate => 2-Oxobutanoate. 2-Oxobutanoate + CO2 + NADH + H+ <=> D-erythro-3-Methylmalate + NAD+ (R00994, EC 1.1.1.85). Catalysed by 3-isopropylmalate dehydrogenase: leuB (CFX0092_A0224).

Cysteine biosynthesis, methionine => cysteine (module M00609, partly present)
(1) L-Methionine => S-Adenosyl-L-methionine. Orthophosphate + Diphosphate + S-Adenosyl-L-methionine <=> ATP + L-Methionine + H2O (R00177, EC 2.5.1.6). Catalysed by S-adenosylmethionine synthetase: metK (CFX0092_A0361).
(2) S-Adenosyl-L-methionine <=> S-Adenosyl-L-homocysteine (R10404, EC 2.1.1.-). Catalysed by putative AdoMet-dependent methyltransferase: CFX0092_A0498.
(3) S-Adenosyl-L-homocysteine => S-Ribosyl-L-homocysteine. S-Adenosyl-L-homocysteine + H2O <=> S-Ribosyl-L-homocysteine + Adenine (R00194, EC 3.2.2.9). Catalysed by adenosylhomocysteine nucleosidase: CFX0092_B0047.
(4) S-Ribosyl-L-homocysteine => L-Homocysteine. Reaction R01291. No gene is listed for this step.
(5) L-Homocysteine => L-Cystathionine. Reaction R10305. No gene is listed for this step.
(6) L-Cystathionine => L-Cysteine. Reaction R01001. No gene is listed for this step.

Serine biosynthesis, glycerate-3P => serine (module M00020, partly present)
(1) 3-Phospho-D-glycerate <=> 3-Phosphonooxypyruvate. 3-Phospho-D-glycerate + NAD+ <=> 3-Phosphonooxypyruvate + NADH + H+ (R01513, EC 1.1.1.95). Catalysed by D-3-phosphoglycerate dehydrogenase / 2-oxoglutarate reductase: serA (CFX0092_A3608).
(2) 3-Phosphonooxypyruvate <=> O-Phospho-L-serine. Reaction R04173. No gene is listed for this step.
(3) O-Phospho-L-serine => L-Serine. O-Phospho-L-serine + H2O <=> L-Serine + Orthophosphate (R00582, EC 3.1.3.3). Catalysed by phosphoserine phosphatase: CFX0092_A3610.

Formaldehyde assimilation, ribulose monophosphate pathway (module M00345, partly present)
(1) D-Ribulose 5-phosphate + Formaldehyde <=> D-arabino-Hex-3-ulose 6-phosphate. Reaction R05338. No gene is listed for this step.
(2) D-arabino-Hex-3-ulose 6-phosphate <=> D-Fructose 6-phosphate. Reaction R05339. No gene is listed for this step.
(3) D-Fructose 6-phosphate <=> D-Fructose 1,6-bisphosphate. ATP + D-Fructose 6-phosphate <=> ADP + D-Fructose 1,6-bisphosphate (R00756, EC 2.7.1.11). Catalysed by 6-phosphofructokinase 1: pfkA (CFX0092_A0954), CFX0092_A1402; ATP-dependent phosphofructokinase / diphosphate-dependent phosphofructokinase: CFX0092_A0953.
(4) D-Fructose 1,6-bisphosphate <=> D-Glyceraldehyde 3-phosphate. D-Fructose 1,6-bisphosphate <=> Glycerone phosphate + D-Glyceraldehyde 3-phosphate (R01068, EC 4.1.2.13). Catalysed by fructose-bisphosphate aldolase, class II: CFX0092_A1143, fba (CFX0092_B0547).

Further reactions
  L-Threonine => 2-Oxobutanoate. L-Threonine <=> 2-Oxobutanoate + Ammonia (R00996, EC 4.3.1.19). Catalysed by threonine dehydratase: CFX0092_A0351.
  L-Arginine => L-Ornithine + Urea. L-Arginine + H2O <=> L-Ornithine + Urea (R00551, EC 3.5.3.1). Catalysed by arginase: rocF (CFX0092_A3470), CFX0092_B0561.
  (S)-1-Pyrroline-5-carboxylate => L-Proline. L-Proline + NADP+ <=> (S)-1-Pyrroline-5-carboxylate + NADPH + H+ (R01251, EC 1.5.1.2). Catalysed by pyrroline-5-carboxylate reductase: proC (CFX0092_A3097).
  L-Arogenate => L-Phenylalanine. L-Arogenate <=> L-Phenylalanine + H2O + CO2 (R00691, EC 4.2.1.51). Catalysed by prephenate dehydratase: CFX0092_A2052.
  O-Acetyl-L-serine + Hydrogen sulfide => L-Cysteine. O-Acetyl-L-serine + Hydrogen sulfide <=> L-Cysteine + Acetate (R00897, EC 2.5.1.47). Catalysed by cysteine synthase: CFX0092_A2907.
  L-Serine + L-Homocysteine => L-Cystathionine. L-Serine + L-Homocysteine <=> L-Cystathionine + H2O (R01290, EC 4.2.1.22). Catalysed by cystathionine beta-synthase: cbs (CFX0092_A0187).
  D-Ribose 5-phosphate => 5-Phospho-alpha-D-ribose 1-diphosphate. ATP + D-Ribose 5-phosphate <=> AMP + 5-Phospho-alpha-D-ribose 1-diphosphate (R01049, EC 2.7.6.1). Catalysed by ribose-phosphate pyrophosphokinase: CFX0092_A0400, prs (CFX0092_A2018).
  3-Methyl-2-oxobutanoic acid => alpha-Isopropylmalate. alpha-Isopropylmalate + CoA <=> Acetyl-CoA + 3-Methyl-2-oxobutanoic acid + H2O (R01213, EC 2.3.3.13). Catalysed by 2-isopropylmalate synthase: CFX0092_A0226, leuA (CFX0092_A0230).
  alpha-Isopropylmalate => (2R,3S)-3-Isopropylmalate. (2R,3S)-3-Isopropylmalate <=> alpha-Isopropylmalate (R10170, EC 4.2.1.33). Catalysed by 3-isopropylmalate/(R)-2-methylmalate dehydratase large subunit: leuC; 3-isopropylmalate/(R)-2-methylmalate dehydratase small subunit: leuD.
  (2R,3S)-3-Isopropylmalate => 4-Methyl-2-oxopentanoate. (2R,3S)-3-Isopropylmalate + NAD+ <=> 4-Methyl-2-oxopentanoate + CO2 + NADH + H+ (R10052, EC 1.1.1.85). Catalysed by 3-isopropylmalate dehydrogenase: leuB.
  L-Aspartate <=> Oxaloacetate. L-Aspartate + 2-Oxoglutarate <=> Oxaloacetate + L-Glutamate (R00355, EC 2.6.1.1). Catalysed by aspartate aminotransferase: aspC, CFX0092_B0617.
  L-Aspartate => L-Asparagine. ATP + L-Aspartate + L-Glutamine + H2O <=> AMP + Diphosphate + L-Asparagine + L-Glutamate (R00578, EC 6.3.5.4). Catalysed by asparagine synthase (glutamine-hydrolysing): CFX0092_A2295, CFX0092_A2298, CFX0092_B0253.
  L-Glutamate => L-Glutamine. ATP + L-Glutamate + Ammonia <=> ADP + Orthophosphate + L-Glutamine (R00253, EC 6.3.1.2). Catalysed by glutamine synthetase: glnA (CFX0092_A1037).
  L-Glutamine => L-Glutamate. 2 L-Glutamate + NADP+ <=> L-Glutamine + 2-Oxoglutarate + NADPH + H+ (R00114, EC 1.4.1.13). Catalysed by glutamate synthase (NADPH) small chain: gltB (CFX0092_A1034).
  L-Threonine <=> Glycine. L-Threonine <=> Glycine + Acetaldehyde (R00751, EC 4.1.2.48). Catalysed by threonine aldolase: ltaA (CFX0092_A3074).
  Glycine <=> L-Serine. 5,10-Methylenetetrahydrofolate + Glycine + H2O <=> Tetrahydrofolate + L-Serine (R00945, EC 2.1.2.1). Catalysed by glycine hydroxymethyltransferase: glyA (CFX0092_A1476), glyA_gcvT (CFX0092_A2229).
  L-Serine => Pyruvate. L-Serine <=> Pyruvate + Ammonia (R00220, EC 4.3.1.19). Catalysed by threonine dehydratase: CFX0092_A0351.
  (S)-1-Pyrroline-5-carboxylate => L-Proline. L-Proline + NAD+ <=> (S)-1-Pyrroline-5-carboxylate + NADH + H+ (R01248, EC 1.5.1.2). Catalysed by pyrroline-5-carboxylate reductase: proC.
  O-Phospho-L-serine => L-Cysteine. O-Phospho-L-serine + Hydrogen sulfide <=> L-Cysteine + Orthophosphate (R07274, EC 2.5.1.47). Catalysed by cysteine synthase: CFX0092_A2907.
  O-Acetyl-L-serine => S-Sulfo-L-cysteine. O-Acetyl-L-serine + Thiosulfate <=> S-Sulfo-L-cysteine + Acetate (R03132, EC 2.5.1.144). Catalysed by S-sulfo-L-cysteine synthase (O-acetyl-L-serine-dependent): cysM (CFX0092_A1055).
  L-Histidinol => L-Histidine. L-Histidinol + 2 NAD+ + H2O <=> L-Histidine + 2 NADH + 2 H+ (R01158, EC 1.1.1.23). Catalysed by histidinol dehydrogenase: hisD.
  L-Leucine <=> 4-Methyl-2-oxopentanoate. L-Leucine + 2-Oxoglutarate <=> 4-Methyl-2-oxopentanoate + L-Glutamate (R01090, EC 2.6.1.42). Catalysed by branched-chain amino acid aminotransferase: CFX0092_B0108, ilvE.

Modules complete in this genome
  Valine/isoleucine biosynthesis, pyruvate => valine / 2-oxobutanoate => isoleucine (M00019)
  Shikimate pathway, phosphoenolpyruvate + erythrose-4P => chorismate (M00022)
  Tryptophan biosynthesis, chorismate => tryptophan (M00023)
  Ornithine biosynthesis, glutamate => ornithine (M00028)
  Citrate cycle, first carbon oxidation, oxaloacetate => 2-oxoglutarate (M00010)
  Glycolysis, core module involving three-carbon compounds (M00002)
  PRPP biosynthesis, ribose-5P => PRPP (M00005)
  Pentose phosphate pathway, non-oxidative phase, fructose-6P => ribose-5P (M00007)
  Threonine biosynthesis, aspartate => homoserine => threonine (M00018)
  Isoleucine biosynthesis, threonine => 2-oxobutanoate => isoleucine (M00570)
  Leucine biosynthesis, 2-oxoisovalerate => 2-oxoisocaproate (M00432)
  Arginine biosynthesis, ornithine => arginine (M00844)
